One subsystem of AGORA2 Enterococcus faecalis TX2141, a genome-scale metabolic model of Enterococcus faecalis TX2141, version 2.01: 11 reactions and 15 genes.

- N2-Acetyl-L-aminoadipyl-delta-phosphate + NADPH -> N2-Acetyl-L-aminoadipate semialdehyde + NADP+ + phosphate in the cytosol. Lysine biosynthesis AAA pathway 2/AcetylCoA to Lysine, encoded by HMPREF9495_RS05755 or WP_002381968.1.
- H2O + Lysopine + NADP+ <-> H+ + L-lysine + NADPH + Pyruvate in the cytosol. N2-(D-1-carboxylethyl)-L-lysine:NADP+ oxidoreductase (L-lysine-forming), encoded by HMPREF9495_RS10320 or HMPREF9495_RS12290 or WP_002388904.1 or WP_002362189.1.
- H+ + L-lysine -> 1,5-Diaminopentane + CO2 in the cytosol. lysine decarboxylase (EC 4.1.1.18), no gene assigned.
- L-Aspartate 4-semialdehyde + Pyruvate <-> 4-hydroxy-tetrahydrodipicolinate + H2O + H+ in the cytosol. 4-hydroxy-tetrahydrodipicolinate synthase, encoded by 749492.3.226.peg or 749492.3.438.peg.
- 4-hydroxy-tetrahydrodipicolinate + H+ + NADH <-> H2O + NAD+ + 2,3,4,5-Tetrahydrodipicolinate in the cytosol. 4-hydroxy-tetrahydrodipicolinate reductase, encoded by 749492.3.1637.peg.
- L-glutamate + H2O + H+ + 2,3,4,5-Tetrahydrodipicolinate -> LL-2,6-Diaminoheptanedioate + 2-Oxoglutarate in the cytosol. L,L-diaminopimelate aminotransferase (irreversible), encoded by 749492.3.1513.peg.
- LL-2,6-Diaminoheptanedioate <-> meso-2,6-Diaminoheptanedioate in the cytosol. diaminopimelate epimerase (EC 5.1.1.7), encoded by HMPREF9495_RS14400 or WP_002363017.1.
- 2-Oxoglutarate + N6-Acetyl-LL-2,6-diaminoheptanedioate <-> N Acetyl L 2 amino 6 oxopimelate + L-glutamate in the cytosol. Acetyl-L,L-diaminopimelate aminotransferase (EC 2.6.1.-), encoded by 749492.3.1514.peg.
- NAD+ + 2,3,4,5-Tetrahydrodipicolinate <-> 2,3-Dihydrodipicolinate + H+ + NADH in the cytosol. 2,3,4,5-Tetrahydrodipicolinate:NAD+ oxidoreductase, encoded by WP_002389475.1.
- 2,3-Dihydrodipicolinate + H+ + NADPH -> NADP+ + 2,3,4,5-Tetrahydrodipicolinate in the cytosol. dihydrodipicolinate reductase (NADPH) (EC 1.3.1.26), encoded by WP_002389475.1.
- H2O + N6-Acetyl-LL-2,6-diaminoheptanedioate -> LL-2,6-Diaminoheptanedioate + Acetate in the cytosol. N-acetyl-L,L-diaminopimelate deacetylase irreversible, encoded by 749492.3.2135_17.peg.

Subsystem: Lysine metabolism